Clostridium_paraputrificum (ChildrenGutMicrobialGEMs): Glycolysis / Gluconeogenesis
Organism: Clostridium paraputrificum
17 reactions.

- 2-Phospho-D-glycerate <=> H2O + Phosphoenolpyruvate in the cytosol. 2-Phospho-D-glycerate hydro-lyase (EC 4.2.1.11), no gene assigned.
- ATP + Pyruvate <=> ADP + Phosphoenolpyruvate in the cytosol. ATP:pyruvate O2-phosphotransferase (EC 2.7.1.40), no gene assigned.
- H2O + Arbutin-6P => beta-D-Glucose 6-phosphate + Quinol in the cytosol. Arbutin 6-phosphate glucohydrolase (EC 3.2.1.86), no gene assigned.
- beta-D-Glucose 6-phosphate <=> D-fructose-6-phosphate in the cytosol. beta-D-Glucose 6-phosphate ketol-isomerase (EC 5.3.1.9), no gene assigned.
- ATP + beta-D-Glucose <=> ADP + beta-D-Glucose 6-phosphate in the cytosol. ATP:D-glucose 6-phosphotransferase (EC 2.7.1.1), no gene assigned.
- D-glucose-6-phosphate <=> beta-D-Glucose 6-phosphate in the cytosol. alpha-D-Glucose 6-phosphate ketol-isomerase (EC 5.1.3.15), no gene assigned.
- D-Glucose <=> beta-D-Glucose in the cytosol. alpha-D-Glucose 1-epimerase (EC 5.1.3.3), no gene assigned.
- NAD + L-Lactate <=> H+ + NADH + Pyruvate in the cytosol. (S)-Lactate:NAD+ oxidoreductase (EC 1.1.1.27), no gene assigned.
- H+ + Pyruvate + TPP => CO2 + 2-Hydroxyethyl-ThPP in the cytosol. pyruvate:thiamin diphosphate acetaldehydetransferase (EC 1.2.4.1), no gene assigned.
- NAD + Phosphate + Glyceraldehyde3-phosphate <=> NADH + 1,3-Bisphospho-D-glycerate in the cytosol. D-Glyceraldehyde-3-phosphate:NAD+ oxidoreductase(phosphorylating) (EC 1.2.1.12), no gene assigned.
- H+ + ATP + 3-Phosphoglycerate <=> ADP + 1,3-Bisphospho-D-glycerate in the cytosol. ATP:3-phospho-D-glycerate 1-phosphotransferase (EC 2.7.2.3), no gene assigned.
- NAD + Ethanol <=> H+ + NADH + Acetaldehyde in the cytosol. Ethanol:NAD+ oxidoreductase (EC 1.1.1.1), no gene assigned.
- H2O + NAD + Acetaldehyde => 2 H+ + Acetate + NADH in the cytosol. Acetaldehyde:NAD+ oxidoreductase (EC 1.2.1.3), no gene assigned.
- H2O + Salicin-6P => beta-D-Glucose 6-phosphate + Saligenin in the cytosol. Salicin 6-phosphate glucohydrolase (EC 3.2.1.86), no gene assigned.
- 2-Phospho-D-glycerate <=> 3-Phosphoglycerate in the cytosol. 2-Phospho-D-glycerate 2,3-phosphomutase (EC 5.4.2.1), no gene assigned.
- H+ + ATP + Oxaloacetate => ADP + CO2 + Phosphoenolpyruvate in the cytosol. ATP:oxaloacetate carboxy-lyase (transphosphorylating) (EC 4.1.1.49), no gene assigned.
- Glyceraldehyde3-phosphate <=> Glycerone-phosphate in the cytosol. D-Glyceraldehyde-3-phosphate ketol-isomerase (EC 5.3.1.1), no gene assigned.